One subsystem of Gut microbiome atlas model msp_0321, a genome-scale metabolic model of [Clostridium] sp. CAG:411 (metagenomic species pangenome msp_0321): 8 reactions.
The model file names no subsystems; reactions are grouped by the subsystem or pathway that their identifiers have in BiGG, VMH, KEGG or MetaCyc, so a group may be only a fragment of its pathway.

reaction | equation | compartment | EC | gene rule | PMID
ATP:pyridoxal 5'-phosphotransferase | ATP + Pyridoxal → ADP + Pyridoxal phosphate | cytosol | 2.7.1.35 | - | -
Pyridoxine:NADP+ 4-oxidoreductase | NADPH + H+ + Pyridoxal → NADP + Pyridoxol | cytosol | 1.1.1.65 | - | -
ATP:pyridoxal 5'-phosphotransferase | ATP + Pyridoxol → ADP + Pyridoxine phosphate | cytosol | 2.7.1.35 | - | -
ATP:pyridoxal 5'-phosphotransferase | ATP + PM → ADP + Pyridoxamine phosphate | cytosol | 2.7.1.35 | - | -
O-Phospho-4-hydroxy-L-threonine:2-oxoglutarate aminotransferase | 2-Oxoglutarate + 4-(Phosphonooxy)-threonine ⇌ L-Glutamate + 2-Oxo-3-hydroxy-4-phosphobutanoate | cytosol | 2.6.1.52 | - | -
O-Phospho-4-hydroxy-L-threonine phospho-lyase (adding water) | H2O + 4-(Phosphonooxy)-threonine → Phosphate + H+ + 4-Hydroxy-L-threonine | cytosol | 4.2.3.1 | - | -
NAD-dependent threonine 4-phosphate dehydrogenase | NAD + 4-(Phosphonooxy)-threonine ⇌ NADH + H+ + 2-Amino-3-oxo-4-phosphonooxybutyrate | cytosol | 1.1.1.262 | - | -
rxn05116 | H+ + 2-Amino-3-oxo-4-phosphonooxybutyrate → CO2 + 3-Amino-2-oxopropyl phosphate | cytosol | - | - | -

Subsystem: Vitamin B6 metabolism